Organism: Bacteroides intestinalis
Category: Metabolite Pathway / Metabolic
Propagated by homology from SMP0001809

Description
Phospholipids are membrane components in E. coli. The major phospholipids of E. coli are phosphatidylethanolamine, phosphatidylglycerol, and cardiolipin. All phospholipids contain sn-glycerol-3-phosphate esterified with fatty acids at the sn-1 and sn-2 positions. The reaction starts from a glycerone phosphate (dihydroxyacetone phosphate) produced in glycolysis. The glycerone phosphate is transformed into an sn-glycerol 3-phosphate (glycerol 3 phosphate) by NADPH-driven glycerol-3-phosphate dehydrogenase. sn-Glycerol 3-phosphate is transformed to a 1-acyl-sn-glycerol 3-phosphate (lysophosphatidic acid). This can be achieved by an sn-glycerol-3-phosphate acyltransferase that interacts either with a long-chain acyl-CoA or with an acyl-[acp]. The 1-acyl-sn-glycerol 3-phosphate is transformed into a 1,2-diacyl-sn-glycerol 3-phosphate (phosphatidic acid) through a 1-acylglycerol-3-phosphate O-acyltransferase. This compound is then converted into a CPD-diacylglycerol through a CTP phosphatidate cytididyltransferase. CPD-diacylglycerol can be transformed either into an L-1-phosphatidylserine or an L-1-phosphatidylglycerol-phosphate through a phosphatidylserine synthase or a phosphatidylglycerophosphate synthase, respectively. The L-1-phosphatidylserine transforms into L-1-phosphatidylethanolamine through a phosphatidylserine decarboxylase. On the other hand, L-1-phosphatidylglycerol-phosphate gets transformed into an L-1-phosphatidyl-glycerol through a phosphatidylglycerophosphatase. These 2 products combine to produce a cardiolipin and an ethanolamine. The L-1 phosphatidyl-glycerol can also interact with cardiolipin synthase resulting in a glycerol and a cardiolipin.

Proteins
Glycerol-3-phosphate dehydrogenase; 1-acyl-sn-glycerol-3-phosphate acyltransferase; Phosphatidate cytidylyltransferase; Cardiolipin synthase; Undecaprenyl-diphosphatase; Phosphatidylglycerophosphatase A; Pyruvate dehydrogenase

Genes in the diagram
BACINT_00274, HMPREF2531_04057, BACINT_02879, DWZ95_05445, cls, BILFYP9_01549, EAJ06_22165, bcrC, DWW10_10685, clsA, BACINT_04567

Metabolites
acyl-[acp] ; a holo-[acyl-carrier protein]; Carbon dioxide; CDP-DG(14:0/12:0); CL(14:0/12:0/14:0/12:0); Coenzyme A; Cytidine monophosphate; Cytidine triphosphate; Dihydroxyacetone phosphate; Ethanolamine; Glycerol; Glycerol 3-phosphate; Hydrogen Ion; L-Serine; Lauroyl-CoA; LysoPA(14:0/0:0); NADP; NADPH; PA(14:0/12:0); PE(14:0/12:0); PG(14:0/12:0); PGP(14:0/12:0); Phosphate; PS(14:0/12:0); Pyrophosphate; Tetradecanoyl-CoA ; Water

Reactions among these elements
1. 2 PG(14:0/12:0) => Glycerol + CL(14:0/12:0/14:0/12:0); catalyst: cardiolipin synthase

Pathway: Phospholipid Biosynthesis CL(14:0/12:0/14:0/12:0) (SMP0579016)